A KEGG organism pathway
Organism: Rickettsia amblyommatis GAT-30V (Prokaryotes > Bacteria > Alphaproteobacteria > Rickettsia)
The steps and any description are KEGG's general ones. This genome's genes are matched to them by orthology.

Genes:
ligA (MCE_07070): DNA ligase (NAD+) [K01972; EC 6.5.1.2]
MCE_05155: replicative DNA helicase [K02314; EC 5.6.2.3]
dnaG (MCE_00245): DNA primase [K02316; EC 2.7.7.101]
dnaE (MCE_07640): DNA polymerase III subunit alpha [K02337; EC 2.7.7.7]
MCE_03800: DNA polymerase III subunit beta [K02338; EC 2.7.7.7]
MCE_00345: DNA polymerase III subunit chi [K02339; EC 2.7.7.7]
holA (MCE_01890): DNA polymerase III subunit delta [K02340; EC 2.7.7.7]
MCE_01735: DNA polymerase III subunit delta' [K02341; EC 2.7.7.7]
MCE_00275: DNA polymerase III subunit gamma/tau [K02343; EC 2.7.7.7]
MCE_00055: single-strand DNA-binding protein [K03111]
rnhA (MCE_07135): ribonuclease HI [K03469; EC 3.1.26.4]
rnhB (MCE_02020): ribonuclease HII [K03470; EC 3.1.26.4]

The pathway described above: DNA replication - Rickettsia amblyommatis GAT-30V
KEGG pathway ram03030
Class: Genetic Information Processing > Replication and repair

A complex network of interacting proteins and enzymes is required for DNA replication. Generally, DNA replication follows a multistep enzymatic pathway. At the DNA replication fork, a DNA helicase (DnaB or MCM complex) precedes the DNA synthetic machinery and unwinds the duplex parental DNA in cooperation with the SSB or RPA. On the leading strand, replication occurs continuously in a 5 to 3 direction, whereas on the lagging strand, DNA replication occurs discontinuously by synthesis and joining of short Okazaki fragments. In prokaryotes, the leading strand replication apparatus consists of a DNA polymerase (pol III core), a sliding clamp (beta), and a clamp loader (gamma delta complex). The DNA primase (DnaG) is needed to form RNA primers. Normally, during replication of the lagging-strand DNA template, an RNA primer is removed either by an RNase H or by the 5 to 3 exonuclease activity of DNA pol I, and the DNA ligase joins the Okazaki fragments. In eukaryotes, three DNA polymerases (alpha, delta, and epsilon) have been identified. DNA primase forms a permanent complex with DNA polymerase alpha. PCNA and RFC function as a clamp and a clamp loader. FEN 1 and RNase H1 remove the RNA from the Okazaki fragments and DNA ligase I joins the DNA.
